Reactions with no subsystem in an organism or community that the file does not name
Subsystem of Immune Oncology Model (popellab/SPQSP_PDAC), a genome-scale metabolic model of an organism or community that the file does not name. It holds 98 reactions.

1. Reaction_5
   C1 → C_x  (V_T)

2. Reaction_60
   CD8 → CD8_exh  (V_T)

3. Reaction_61
   CD8 → CD8_exh  (V_T)

4. Reaction_62
   CD8 → CD8_exh  (V_T)

5. Reaction_63
   CD8 → CD8_exh  (V_T)

6. Reaction_64
   CD8 → CD8_exh  (V_T)

7. Reaction_70
   C1 → C_x  (V_T)

8. Reaction_74
   cDC1 → mcDC1  (V_T)

9. Reaction_80
   cDC2 → mcDC2  (V_T)

10. Reaction_88
   P0 → p0  (V_e)

11. Reaction_92
   M1p0 → M1  (A_s)

12. Reaction_98
   P1 → p1  (V_e)

13. Reaction_102
   M1p1 → M1  (A_s)

14. Reaction_127
   PD1 + PDL1 ⇌ PD1_PDL1  (syn_CD8_C1)

15. Reaction_128
   PD1 + PDL2 ⇌ PD1_PDL2  (syn_CD8_C1)

16. Reaction_129
   PD1 ⇌ PD1_aPD1  (syn_CD8_C1)

17. Reaction_130
   PD1_aPD1 + PD1 ⇌ PD1 aPD1 PD1  (syn_CD8_C1)

18. Reaction_131
   PDL1 ⇌ PDL1_aPDL1  (syn_CD8_C1)

19. Reaction_132
   PDL1_aPDL1 + PDL1 ⇌ PDL1 aPDL1 PDL1  (syn_CD8_C1)

20. Reaction_135
   CD28 + CD86 ⇌ CD28_CD86  (syn_CD8_C1)

21. Reaction_141
   CTLA4 + CD86 ⇌ CD86_CTLA4  (syn_CD8_C1)

22. Reaction_142
   CD86_CTLA4 + CD86 ⇌ CD86 CTLA4 CD86  (syn_CD8_C1)

23. Reaction_143
   CTLA4 ⇌ CTLA4_aCTLA4  (syn_CD8_C1)

24. Reaction_144
   CTLA4_aCTLA4 + CTLA4 ⇌ CTLA4 aCTLA4 CTLA4  (syn_CD8_C1)

25. Reaction_145
   CD80m + CD80m ⇌ CD80  (syn_CD8_C1)

26. Reaction_133
   CD28 + CD80 ⇌ CD28_CD80  (syn_CD8_C1)

27. Reaction_134
   CD28_CD80 + CD28 ⇌ CD28 CD80 CD28  (syn_CD8_C1)

28. Reaction_136
   CTLA4 + CD80 ⇌ CD80_CTLA4  (syn_CD8_C1)

29. Reaction_137
   CTLA4 + CD80_CTLA4 ⇌ CTLA4 CD80 CTLA4  (syn_CD8_C1)

30. Reaction_138
   CD80 + CTLA4 CD80 CTLA4 ⇌ CD80 CTLA4 CD80 CTLA4  (syn_CD8_C1)

31. Reaction_140
   CTLA4 + CD80 CTLA4 CD80 ⇌ CD80 CTLA4 CD80 CTLA4  (syn_CD8_C1)

32. Reaction_139
   CD80_CTLA4 + CD80 ⇌ CD80 CTLA4 CD80  (syn_CD8_C1)

33. Reaction_146
   CD80m + PDL1 ⇌ PDL1_CD80  (syn_CD8_C1)

34. Reaction_147
   PDL1_CD80 + CD28 ⇌ PDL1 CD80 CD28  (syn_CD8_C1)

35. Reaction_148
   PDL1_CD80 + CTLA4 ⇌ PDL1 CD80 CTLA4  (syn_CD8_C1)

36. Reaction_149
   TPDL1 ⇌ TPDL1_aPDL1  (syn_CD8_C1)

37. Reaction_150
   TPDL1_aPDL1 + TPDL1 ⇌ TPDL1 aPDL1 TPDL1  (syn_CD8_C1)

38. Reaction_155
   PD1 + PDL1 ⇌ PD1_PDL1  (syn_CD8_APC)

39. Reaction_156
   PD1 + PDL2 ⇌ PD1_PDL2  (syn_CD8_APC)

40. Reaction_157
   PD1 ⇌ PD1_aPD1  (syn_CD8_APC)

41. Reaction_158
   PD1_aPD1 + PD1 ⇌ PD1 aPD1 PD1  (syn_CD8_APC)

42. Reaction_159
   PDL1 ⇌ PDL1_aPDL1  (syn_CD8_APC)

43. Reaction_160
   PDL1_aPDL1 + PDL1 ⇌ PDL1 aPDL1 PDL1  (syn_CD8_APC)

44. Reaction_163
   CD28 + CD86 ⇌ CD28_CD86  (syn_CD8_APC)

45. Reaction_169
   CTLA4 + CD86 ⇌ CD86_CTLA4  (syn_CD8_APC)

46. Reaction_170
   CD86_CTLA4 + CD86 ⇌ CD86 CTLA4 CD86  (syn_CD8_APC)

47. Reaction_171
   CTLA4 ⇌ CTLA4_aCTLA4  (syn_CD8_APC)

48. Reaction_172
   CTLA4_aCTLA4 + CTLA4 ⇌ CTLA4 aCTLA4 CTLA4  (syn_CD8_APC)

49. Reaction_173
   CD80m + CD80m ⇌ CD80  (syn_CD8_APC)

50. Reaction_161
   CD28 + CD80 ⇌ CD28_CD80  (syn_CD8_APC)

51. Reaction_162
   CD28_CD80 + CD28 ⇌ CD28 CD80 CD28  (syn_CD8_APC)

52. Reaction_164
   CTLA4 + CD80 ⇌ CD80_CTLA4  (syn_CD8_APC)

53. Reaction_165
   CTLA4 + CD80_CTLA4 ⇌ CTLA4 CD80 CTLA4  (syn_CD8_APC)

54. Reaction_166
   CD80 + CTLA4 CD80 CTLA4 ⇌ CD80 CTLA4 CD80 CTLA4  (syn_CD8_APC)

55. Reaction_168
   CTLA4 + CD80 CTLA4 CD80 ⇌ CD80 CTLA4 CD80 CTLA4  (syn_CD8_APC)

56. Reaction_167
   CD80_CTLA4 + CD80 ⇌ CD80 CTLA4 CD80  (syn_CD8_APC)

57. Reaction_174
   CD80m + PDL1 ⇌ PDL1_CD80  (syn_CD8_APC)

58. Reaction_175
   PDL1_CD80 + CD28 ⇌ PDL1 CD80 CD28  (syn_CD8_APC)

59. Reaction_176
   PDL1_CD80 + CTLA4 ⇌ PDL1 CD80 CTLA4  (syn_CD8_APC)

60. Reaction_177
   TPDL1 ⇌ TPDL1_aPDL1  (syn_CD8_APC)

61. Reaction_178
   TPDL1_aPDL1 + TPDL1 ⇌ TPDL1 aPDL1 TPDL1  (syn_CD8_APC)

62. Reaction_183
   Th → Treg  (V_T)

63. Reaction_188
   Th → Th_exh  (V_T)

64. Reaction_189
   Th → Th_exh  (V_T)

65. Reaction_190
   Th → Th_exh  (V_T)

66. Reaction_232
   B → Plasma  (V_T)

67. Reaction_251
   C1 → C_x  (V_T)

68. Reaction_256
   C1 → C_x  (V_T)

69. Reaction_259
   C1 → C_x  (V_T)

70. Reaction_266
   C1 → C_x  (V_T)

71. Reaction_273
   C1 → C_x  (V_T)

72. Reaction_293
   CD47 + SIRPa ⇌ CD47_SIRPa  (syn_M_C)

73. Reaction_294
   PD1 + PDL1 ⇌ PD1_PDL1  (syn_M_C)

74. Reaction_295
   PD1 + PDL2 ⇌ PD1_PDL2  (syn_M_C)

75. Reaction_296
   PD1 ⇌ PD1_aPD1  (syn_M_C)

76. Reaction_297
   PD1_aPD1 + PD1 ⇌ PD1 aPD1 PD1  (syn_M_C)

77. Reaction_298
   PDL1 ⇌ PDL1_aPDL1  (syn_M_C)

78. Reaction_299
   PDL1_aPDL1 + PDL1 ⇌ PDL1 aPDL1 PDL1  (syn_M_C)

79. Reaction_300
   CD80m + CD80m ⇌ CD80  (syn_M_C)

80. Reaction_301
   CD80m + PDL1 ⇌ PDL1_CD80  (syn_M_C)

81. Reaction_302
   C1 → C_x  (V_T)

82. Reaction_305
   qPSC → myCAF  (V_T)

83. Reaction_309
   myCAF → iCAF  (V_T)

84. Reaction_308
   iCAF → myCAF  (V_T)

85. Reaction_306
   qPSC → iCAF  (V_T)

86. Reaction_307
   qPSC → apCAF  (V_T)

87. Reaction_332
   Th → Treg  (V_T)

88. APC maturation ID
   APC → mAPC  (V_ID)

89. cDC1 Ag transfer LN
   cDC1 → mcDC1  (V_LN)

90. Reaction_348
   C1 → C2  (V_T)

91. Reaction_11
   C2 → C_x  (V_T)

92. Reaction_252
   C2 → C_x  (V_T)

93. Reaction_257
   C2 → C_x  (V_T)

94. Reaction_260
   C2 → C_x  (V_T)

95. Reaction_267
   C2 → C_x  (V_T)

96. Reaction_274
   C2 → C_x  (V_T)

97. Reaction_287
   Mac_M1 → Mac_M2  (V_T)

98. Reaction_288
   Mac_M2 → Mac_M1  (V_T)